Valine, leucine and isoleucine degradation in an organism or community that the file does not name
Subsystem of Model Exported from COBRA Toolbox (emilpaulitz/PCM), a genome-scale metabolic model of an organism or community that the file does not name. It holds 15 reactions and 52 genes.

reaction | equation | compartment | EC | gene rule | PMID
R01090: L-Leucine:2-oxoglutarate aminotransferase | alpha-Ketoglutarate, 2-Oxoglutarate + L-Leucine <=> Glutamate + 4-Methyl-2-oxopentanoate | chloroplast | 2.6.1.42 | H0E87_014888 | -
R01214: L-Valine:2-oxoglutarate aminotransferase | alpha-Ketoglutarate, 2-Oxoglutarate + L-Valine <=> Glutamate + 3-Methyl-2-oxobutanoate | chloroplast | 2.6.1.42 | H0E87_014888 | -
R02199: L-Isoleucine:2-oxoglutarate aminotransferase | alpha-Ketoglutarate, 2-Oxoglutarate + H+, proton + L-Isoleucine <=> Glutamate + (S)-3-Methyl-2-oxopentanoic acid | chloroplast | 2.6.1.42 | H0E87_014888 | -
R07618: enzyme N6-(dihydrolipoyl)lysine:NAD+ oxidoreductase | NAD+ + Enzyme N6-(dihydrolipoyl)lysine <=> NADH + H+, proton + Enzyme N6-(lipoyl)lysine | chloroplast | 1.8.1.4 | (lcl_JACEGQ020000004.1_prot_KAH8512192.1_2367 or lcl_JACEGQ020000004.1_prot_KAH8512275.1_2450 or lcl_JACEGQ020000011.1_prot_KAH8493337.1_87) and lcl_JACEGQ020000008.1_prot_KAH8501003.1_1423 and At2g35370 and (lcl_JACEGQ020000006.1_prot_KAH8504505.1_570 or lcl_JACEGQ020000006.1_prot_KAH8504506.1_571 or lcl_JACEGQ020000006.1_prot_KAH8504507.1_572) | -
R00238: acetyl-CoA:acetyl-CoA C-acetyltransferase | 2 [FA0705] CoA 2:0 [Acetyl coenzyme A] + 4 H+, proton <=> CoA + Acetoacetyl-CoA | chloroplast | 2.3.1.16, 2.3.1.9 | lcl_JACEGQ020000006.1_prot_KAH8506998.1_3063 or lcl_JACEGQ020000006.1_prot_KAH8506999.1_3065 or lcl_JACEGQ020000006.1_prot_KAH8507002.1_3070 or lcl_JACEGQ020000006.1_prot_KAH8507003.1_3071 or lcl_JACEGQ020000006.1_prot_KAH8507004.1_3067 or lcl_JACEGQ020000006.1_prot_KAH8507005.1_3068 or lcl_JACEGQ020000006.1_prot_KAH8507006.1_3069 | -
R01978: acetyl-CoA:acetoacetyl-CoA C-acetyltransferase (thioester-hydrolysing, carboxymethyl-forming) | H2O, water + [FA0705] CoA 2:0 [Acetyl coenzyme A] + Acetoacetyl-CoA => CoA + (S)-3-Hydroxy-3-methylglutaryl-CoA | chloroplast | 2.3.3.10 | Potri.003G120300 or Potri.001G111700 or Potri.003G120400 | -
R02085: (S)-3-hydroxy-3-methylglutaryl-CoA hydro-lyase (trans-3-methylglutaconyl-CoA-forming) | (S)-3-Hydroxy-3-methylglutaryl-CoA => H2O, water + 3-Methylglutaconyl-CoA | chloroplast | 4.2.1.18 | Potri.001G153300 or Potri.003G080800 | -
R03869: (S)-methylmalonate semialdehyde:NAD+ oxidoreductase | H2O, water + NAD+ + (S)-Methylmalonate semialdehyde => NADH + H+, proton + Methylmalonate | chloroplast | 1.2.1.3 | H0E87_000373 or H0E87_010020 | -
R04224: (S)-3-hydroxyisobutyryl-CoA hydro-lyase | H2O, water + 2-Methylprop-2-enoyl-CoA <=> (S)-3-Hydroxyisobutyryl-CoA | chloroplast | 4.2.1.17 | Naga_100220g12 or Naga_100034g21 or Naga_100466g3 or Naga_100113g7 or Naga_100196g7 or Naga_100268g10 or Naga_100001g38 or Naga_100006g36 or Naga_100006g32 | -
R05064: (S)-3-hydroxyisobutyryl-CoA hydrolase | H2O, water + (S)-3-Hydroxyisobutyryl-CoA => CoA + 4 H+, proton + (S)-3-Hydroxyisobutyrate | chloroplast | 3.1.2.4 | Potri.006G264200 or Potri.010G170200 or Potri.006G277300 or Potri.018G018800 or Potri.T131000 or Potri.018G004100 or Potri.T151600 or Potri.002G057700 or Potri.001G156900 or Potri.018G004200 or Potri.006G264250 or Potri.014G057400 or Potri.014G179000 or Potri.006G155700 | -
R04204: (2S,3S)-3-hydroxy-2-methylbutanoyl-CoA hydro-liase | (2S,3S)-3-Hydroxy-2-methylbutanoyl-CoA <=> H2O, water + 2-Methylbut-2-enoyl-CoA | chloroplast | 4.2.1.17 | Naga_100220g12 or Naga_100034g21 or Naga_100466g3 or Naga_100113g7 or Naga_100196g7 or Naga_100268g10 or Naga_100001g38 or Naga_100006g36 or Naga_100006g32 | -
R01360: (S)-3-hydroxy-3-methylglutaryl-CoA acetoacetate-lyase (acetyl-CoA-forming) | (S)-3-Hydroxy-3-methylglutaryl-CoA => [FA0705] CoA 2:0 [Acetyl coenzyme A] + 4 H+, proton + Acetoacetate | chloroplast | 4.1.3.4 | Potri.001G274100 or Potri.009G068600 or Potri.006G036800 or Potri.016G035100 | -
R00927: acetyl-CoA:propanoyl-CoA 2-C-acetyltransferase; | [FA0705] CoA 2:0 [Acetyl coenzyme A] + Propanoyl-CoA <=> CoA + 2-Methylacetoacetyl-CoA | chloroplast | 2.3.1.16, 2.3.1.9 | - | -
R04138: 3-methylcrotonoyl-CoA:carbon-dioxide ligase (ADP-forming) | Adenosine 5-triphosphate + Bicarbonate + 3-Methylcrotonyl-CoA => Adenosine 5-diphosphate + Orthophosphate + 3-Methylglutaconyl-CoA | chloroplast | 6.4.1.4 | lcl_JACEGQ020000009.1_prot_KAH8498478.1_791 | -
R02765: methylmalonyl-CoA epimerase | (R)-Methylmalonyl-CoA => (S)-Methylmalonyl-CoA | chloroplast | 5.1.99.1 | Potri.018G056200 | -